MegaModel for ASV00239;seqs=120783;samples=1230 from 2 members (ModelSEED/MicrobiomeNotebooks): Cofactor and Prosthetic Group Biosynthesis
Organism: an organism or community that the file does not name
53 reactions and 30 genes.
The model file names no subsystems; reactions are grouped by the subsystem or pathway that their identifiers have in BiGG, VMH, KEGG or MetaCyc, so a group may be only a fragment of its pathway.

1. acyl-carrier protein synthase, EC 2.7.8.7
   apoprotein + CoA → adenosine 3,5-bismonophosphate(4-) + acyl carrier protein + H+  (cytosol)

2. 4-amino-4-deoxychorismate synthase, EC 2.6.1.85
   chorismate + L-glutamine → 4-amino-4-deoxychorismate + L-glutamate  (cytosol)
   Genes: A4V00_RS00455

3. dihydrofolate synthase, EC 6.3.2.12
   Dihydropteroate + ATP + L-glutamate → 7,8-Dihydrofolate + ADP + H+ + phosphate  (cytosol)
   Genes: A4V00_RS00405 and A4V00_RS00405

4. Glutamyl-tRNA synthetase, EC 6.1.1.17
   tRNA (Glu) + ATP + L-glutamate → L-Glutamyl-tRNA(Glu) + AMP + Diphosphate  (cytosol)
   Genes: A4V00_RS00465

5. O-Phospho-4-hydroxy-L-threonine:2-oxoglutarate aminotransferase, EC 2.6.1.52
   2-Oxo-3-hydroxy-4-phosphobutanoate + L-glutamate ⇌ 2-Oxoglutarate + O-Phospho-4-hydroxy-L-threonine  (cytosol)
   Genes: A4V00_RS14510

6. 4-Hydroxy-L-threonine synthase, EC 4.2.3.1
   O-Phospho-4-hydroxy-L-threonine + H2O → 4-Hydroxy-L-threonine + phosphate  (cytosol)
   Genes: A4V00_RS00055

7. Cobinamide adenyltransferase, EC 2.5.1.17
   Cobinamide + ATP + H+ ⇌ Adenosyl cobinamide + triphosphate(5-)  (cytosol)

8. Adenosyl cobinamide kinase, EC 2.7.1.156
   Adenosyl cobinamide + ATP → Adenosyl cobinamide phosphate + ADP + H+  (cytosol)

9. Adenosyl cobinamide phosphate guanyltransferase, EC 2.7.1.156
   Adenosyl cobinamide phosphate + GTP + H+ → Adenosine-GDP-cobinamide + Diphosphate  (cytosol)

10. Adenosylcobalamin 5-phosphate synthase, EC 3.1.3.73
   N1-(alpha-D-ribosyl)-5,6-dimethylbenzimidazole + Adenosine-GDP-cobinamide → Adenosylcobalamin + GMP + H+  (cytosol)

11. Chorismate pyruvate lyase, EC 4.1.3.40
   chorismate → 4-hydroxybenzoate + Pyruvate  (cytosol)

12. Hydroxybenzoate octaprenyltransferase, EC 2.5.1.39
   4-hydroxybenzoate + all-trans-Octaprenyl diphosphate → 3-Octaprenyl-4-hydroxybenzoate + Diphosphate  (cytosol)

13. Octaprenyl-hydroxybenzoate decarboxylase, EC 4.1.1.-
   3-Octaprenyl-4-hydroxybenzoate + H+ → 2-Octaprenylphenol + CO2  (cytosol)

14. 2-Octaprenylphenol hydroxylase (anaerobic)
   2-Octaprenylphenol + 2 ATP + 3 H2O + NAD+ → 2-Octaprenyl-6-hydroxyphenol + 2 ADP + 3 H+ + NADH + 2 phosphate  (cytosol)

15. 2-octaprenyl-6-hydroxyphenol methylase, EC 2.1.1.222, 2.1.1.64
   2-Octaprenyl-6-hydroxyphenol + S-Adenosyl-L-methionine → 2-Octaprenyl-6-methoxyphenol + S-Adenosyl-L-homocysteine + H+  (cytosol)

16. 2-octaprenyl-6-methoxyphenol hydroxylase (anaerobic), EC 1.14.13.-
   2-Octaprenyl-6-methoxyphenol + 2 ATP + 3 H2O + NAD+ → 2-Octaprenyl-6-methoxy-1,4-benzoquinol + 2 ADP + 3 H+ + NADH + 2 phosphate  (cytosol)

17. 2-Octaprenyl-6-methoxy-benzoquinol methylase, EC 2.1.1.201
   2-Octaprenyl-6-methoxy-1,4-benzoquinol + S-Adenosyl-L-methionine → 2-Octaprenyl-3-methyl-6-methoxy- 1,4-benzoquinol + S-Adenosyl-L-homocysteine + H+  (cytosol)

18. 2-Octaprenyl-3-methyl-6-methoxy-1,4-benzoquinol hydroxylase (anaerobic), EC 1.14.13.-
   2-Octaprenyl-3-methyl-6-methoxy- 1,4-benzoquinol + 2 ATP + 3 H2O + NAD+ → 2-Octaprenyl-3-methyl-5-hydroxy-6-methoxy-1,4-benzoquinol + 2 ADP + 3 H+ + NADH + 2 phosphate  (cytosol)

19. 3-Dimethylubiquinonol 3-methyltransferase, EC 2.1.1.64
   2-Octaprenyl-3-methyl-5-hydroxy-6-methoxy-1,4-benzoquinol + S-Adenosyl-L-methionine → S-Adenosyl-L-homocysteine + H+ + Ubiquinol-8  (cytosol)

20. 1-deoxy-D-xylulose 5-phosphate synthase, EC 4.1.3.37
   Glyceraldehyde 3-phosphate + H+ + Pyruvate → CO2 + 1-deoxy-D-xylulose 5-phosphate  (cytosol)
   Genes: A4V00_RS18340

21. thiazole phosphate synthesis
   ATP + L-cysteine + 1-deoxy-D-xylulose 5-phosphate + L-tyrosine → 4-Hydroxy-benzyl alcohol + 4-Methyl-5-(2-phosphoethyl)-thiazole + L-alanine + AMP + CO2 + H2O + H+ + Diphosphate  (cytosol)
   Genes: unknown genes and (A4V00_RS07595 or A4V00_RS10915 or A4V00_RS06360 or A4V00_RS16105) and unknown gene

22. thiamine-phosphate diphosphorylase, EC 2.5.1.3
   2-Methyl-4-amino-5-hydroxymethylpyrimidine diphosphate + 4-Methyl-5-(2-phosphoethyl)-thiazole + H+ → Thiamin monophosphate + Diphosphate  (cytosol)
   Genes: A4V00_RS18465 or A4V00_RS18460

23. Coproporphyrinogen Oxidase (O2 Required), EC 1.3.3.3
   Coproporphyrinogen III + 2 H+ + O2 → Protoporphyrinogen IX + 2 CO2 + 2 H2O  (cytosol)
   Genes: A4V00_RS08325

24. Oxygen Independent coproporphyrinogen-III oxidase, EC 1.3.99.22
   2 S-Adenosyl-L-methionine + Coproporphyrinogen III → 2 L-methionine + 2 CO2 + 2 5-Deoxyadenosine + Protoporphyrinogen IX  (cytosol)

25. 5-deoxyadenosine nuclosidase
   5-Deoxyadenosine + H2O → 5-deoxyribose + Adenine  (cytosol)

26. 1,4-dihydroxy-2-naphthoate octaprenyltransferase, EC 2.5.1.74
   1,4-Dihydroxy-2-naphthoate + all-trans-Octaprenyl diphosphate + H+ → 2-Demethylmenaquinol 8 + CO2 + Diphosphate  (cytosol)

27. Dephospho Coenzyme A Kinase, EC 2.7.1.24
   Dephospho-CoA + ATP → ADP + CoA + H+  (cytosol)

28. Erythrose 4-phosphate dehydrogenase, EC 1.2.1.72
   D-Erythrose 4-phosphate + H2O + NAD+ ⇌ 4-Phospho-D-erythronate + 2 H+ + NADH  (cytosol)
   Genes: A4V00_RS14930

29. GTP Cyclohydrolase I, EC 3.5.4.16
   GTP + H2O → 7,8-dihydroneopterin 3-triphosphate(4-) + Formate + H+  (cytosol)
   Genes: A4V00_RS10325

30. GTP diphosphokinase, EC 2.7.6.5
   ATP + GTP → Guanosine 3-diphosphate 5-triphosphate + AMP + H+  (cytosol)
   Genes: A4V00_RS06840

31. hydroxyethylthiazole kinase, EC 2.7.1.50
   4-Methyl-5-(2-hydroxyethyl)-thiazole + ATP → 4-Methyl-5-(2-phosphoethyl)-thiazole + ADP + H+  (cytosol)
   Genes: A4V00_RS18455

32. hydroxymethylpyrimidine kinase (ATP), EC 2.7.1.49
   4-Amino-5-hydroxymethyl-2-methylpyrimidine + ATP → 4-Amino-2-methyl-5-phosphomethylpyrimidine + ADP + H+  (cytosol)
   Genes: A4V00_RS18470

33. phosphomethylpyrimidine kinase, EC 2.7.4.7
   4-Amino-2-methyl-5-phosphomethylpyrimidine + ATP → 2-Methyl-4-amino-5-hydroxymethylpyrimidine diphosphate + ADP  (cytosol)
   Genes: A4V00_RS18470

34. Isopentenyl-Diphosphate D-Isomerase, EC 5.3.3.2
   Isopentenyl diphosphate ⇌ Dimethylallyl diphosphate  (cytosol)

35. Dimethylallyltranstransferase, EC 2.5.1.1
   Dimethylallyl diphosphate + Isopentenyl diphosphate → Geranyl diphosphate + Diphosphate  (cytosol)
   Genes: unknown genes and A4V00_RS04480

36. Geranyltranstransferase, EC 2.5.1.10
   Geranyl diphosphate + Isopentenyl diphosphate → Farnesyl diphosphate + Diphosphate  (cytosol)
   Genes: unknown genes and A4V00_RS04480

37. Undecaprenyl diphosphate synthase, EC 2.5.1.31
   Farnesyl diphosphate + 8 Isopentenyl diphosphate → 8 Diphosphate + Undecaprenyl diphosphate  (cytosol)
   Genes: A4V00_RS17005

38. 2-C-methyl-D-erythritol 4-phosphate cytidylyltransferase, EC 2.7.7.60
   2-C-methyl-D-erythritol 4-phosphate + CTP + H+ → 4-(cytidine 5-diphospho)-2-C-methyl-D-erythritol + Diphosphate  (cytosol)
   Genes: A4V00_RS01775

39. 4-(cytidine 5-diphospho)-2-C-methyl-D-erythritol kinase, EC 2.7.1.148
   4-(cytidine 5-diphospho)-2-C-methyl-D-erythritol + ATP → 2-phospho-4-(cytidine 5-diphospho)-2-C-methyl-D-erythritol + ADP + H+  (cytosol)
   Genes: A4V00_RS13050

40. 2-C-methyl-D-erythritol 2,4-cyclodiphosphate synthase, EC 4.6.1.12
   2-phospho-4-(cytidine 5-diphospho)-2-C-methyl-D-erythritol → 2-C-methyl-D-erythritol 2,4-cyclodiphosphate + CMP  (cytosol)
   Genes: A4V00_RS13000

41. 2C-methyl-D-erythritol 2,4 cyclodiphosphate dehydratase, EC 1.17.7.1
   2-C-methyl-D-erythritol 2,4-cyclodiphosphate + NADH → 1-hydroxy-2-methyl-2-(E)-butenyl 4-diphosphate + H2O + NAD+  (cytosol)
   Genes: A4V00_RS17030

42. 1-hydroxy-2-methyl-2-(E)-butenyl 4-diphosphate reductase (dmpp), EC 1.17.1.2
   1-hydroxy-2-methyl-2-(E)-butenyl 4-diphosphate + H+ + NADH → Dimethylallyl diphosphate + H2O + NAD+  (cytosol)

43. NAD Kinase, EC 2.7.1.23
   ATP + NAD+ → ADP + H+ + NADP+  (cytosol)
   Genes: A4V00_RS18350

44. NAD synthase (nh3), EC 6.3.1.5, 6.3.5.1
   Deamino-NAD+ + ATP + Ammonium → AMP + H+ + NAD+ + Diphosphate  (cytosol)
   Genes: A4V00_RS07585

45. Nicotinate-nucleotide dimethylbenzimidazole phosphoribosyltransferase, EC 2.4.2.21
   5,6-Dimethylbenzimidazole + Nicotinate D-ribonucleotide → N1-(5-Phospho-alpha-D-ribosyl)-5,6-dimethylbenzimidazole + H+ + Nicotinate  (cytosol)

46. alpha-ribazole 5-phosphate phosphatase, EC 3.1.3.-
   N1-(5-Phospho-alpha-D-ribosyl)-5,6-dimethylbenzimidazole + H2O → phosphate + N1-(alpha-D-ribosyl)-5,6-dimethylbenzimidazole  (cytosol)

47. Pantothenate Kinase, EC 2.7.1.33
   (R)-Pantothenate + ATP → D-4-Phosphopantothenate + ADP + H+  (cytosol)
   Genes: A4V00_RS04455

48. Phosphopantothenoylcysteine Decarboxylase, EC 4.1.1.36
   N-((R)-4-Phosphopantothenoyl)-L-cysteine + H+ → Pantetheine 4-phosphate + CO2  (cytosol)
   Genes: A4V00_RS04445 and A4V00_RS04445

49. Pyridoxamine Kinase, EC 2.7.1.35
   Pyridoxamine + ATP → Pyridoxamine 5-phosphate + ADP + H+  (cytosol)
   Genes: A4V00_RS02680

50. Pyridoxal Kinase, EC 2.7.1.35
   Pyridoxal + ATP → ADP + H+ + Pyridoxal 5-phosphate  (cytosol)
   Genes: A4V00_RS02680

51. Pyridoxine Kinase, EC 2.7.1.35
   Pyridoxine + ATP → Pyridoxine 5-phosphate + ADP + H+  (cytosol)
   Genes: A4V00_RS02680

52. Riboflavin Kinase, EC 2.7.1.26
   Riboflavin + ATP → ADP + FMN + H+  (cytosol)
   Genes: A4V00_RS10065 and A4V00_RS10065

53. FMN Adenylyltransferase, EC 2.7.7.2
   FMN + ATP + H+ → FAD + Diphosphate  (cytosol)
   Genes: A4V00_RS10065 and A4V00_RS10065

Genes: A4V00_RS00055, A4V00_RS00455, A4V00_RS13050, A4V00_RS08325, A4V00_RS00405, A4V00_RS04480, A4V00_RS18340, A4V00_RS14930, A4V00_RS10065, A4V00_RS00465, A4V00_RS10325, A4V00_RS06840, A4V00_RS18455, A4V00_RS18470, A4V00_RS17030, A4V00_RS13000, A4V00_RS01775, A4V00_RS18350, A4V00_RS07585, A4V00_RS14510, A4V00_RS04455, A4V00_RS04445, A4V00_RS02680, A4V00_RS07595, A4V00_RS10915, A4V00_RS06360, A4V00_RS16105, A4V00_RS18465, A4V00_RS18460, A4V00_RS17005